Sphingolipid metabolism in Gardnerella vaginalis
Subsystem of 2702.509 (emmamglass/bacterialvaginosis_interactions), a genome-scale metabolic model of Gardnerella vaginalis. It holds 4 reactions and 1 gene.
The model file names no subsystems; reactions are grouped by the subsystem or pathway that their identifiers have in BiGG, VMH, KEGG or MetaCyc, so a group may be only a fragment of its pathway.
The model names genes by KEGG entries, such as vir:X953_15095. These are probably homologs, not this organism's own genes.

1. Sulfatide sulfohydrolase, EC 3.1.6.1, 3.1.6.8
   Sulfatide + H2O <-> Cerebroside + Sulfate + H+  (cytosol)
   Genes: vir:X953_15095

2. ATP:sphinganine 1-phosphotransferase, EC 2.7.1.91
   Sphinganine + ATP <-> Sphinganine 1-phosphate + ADP + H+  (cytosol)

3. D-3-Oxosphinganine Reductase, EC 1.1.1.102
   NADP + Sphinganine <-> 3-Dehydrosphinganine + NADPH + H+  (cytosol)

4. Palmitoyl-CoA:L-serine C-palmitoyltransferase (decarboxylating), EC 2.3.1.50
   L-Serine + H+ + Palmitoyl-CoA <-> 3-Dehydrosphinganine + CoA + CO2  (cytosol)